AAA278O22 (joshamilton/Hamilton_acI_2017): Pantothenate and CoA biosynthesis
Organism: an organism or community that the file does not name
10 reactions and 7 genes.
The model file names no subsystems; reactions are grouped by the subsystem or pathway that their identifiers have in BiGG, VMH, KEGG or MetaCyc, so a group may be only a fragment of its pathway.

1. ATP:pantothenate 4'-phosphotransferase, EC 2.7.1.33
   PAN <=> 4-phosphopantothenate  (cytosol)
   Genes: AAA278O22_CDS_2272

2. phosphopantothenate-cysteine ligase, EC 6.3.2.5
   L-Cysteine + 4-phosphopantothenate => (R)-4'-Phosphopantothenoyl-L-cysteine  (cytosol)
   Genes: AAA278O22_CDS_2046

3. N-[(R)-4'-Phosphopantothenoyl]-L-cysteine carboxy-lyase, EC 4.1.1.36
   (R)-4'-Phosphopantothenoyl-L-cysteine => Phosphopantetheine  (cytosol)
   Genes: AAA278O22_CDS_2046 and AAA278O22_CDS_2046

4. ATP:pantetheine-4'-phosphate adenylyltransferase, EC 2.7.7.3
   ATP + Phosphopantetheine <=> Dephospho-CoA  (cytosol)
   Genes: AAA278O22_CDS_1495

5. 4 Phosphopantothenate L cysteine ligase, EC 6.3.2.5, 6.3.2.51
   L-Cysteine + 4-phosphopantothenate => (R)-4'-Phosphopantothenoyl-L-cysteine  (cytosol)
   Genes: AAA278O22_CDS_2046

6. CoA:apo-[acyl-carrier-protein] pantetheinephosphotransferase, EC 2.7.8.-, 2.7.8.7
   apo-ACP <=> Adenosine 3-5-bisphosphate + ACP  (cytosol)
   Genes: AAA278O22_CDS_1871

7. 2,3-Dihydroxy-3-methylbutanoate:NADP+ oxidoreductase (isomerizing), EC 1.1.1.86
   ALCTT <=> 2,3-Dihydroxy-isovalerate  (cytosol)
   Genes: AAA278O22_CDS_1551

8. 2,3-Dihydroxy-3-methylbutanoate hydro-lyase, EC 4.2.1.9
   2,3-Dihydroxy-isovalerate => 3-Methyl-2-oxobutanoate  (cytosol)
   Genes: AAA278O22_CDS_1554

9. 5,10-Methylenetetrahydrofolate:3-methyl-2-oxobutanoate, EC 2.1.2.11
   3-Methyl-2-oxobutanoate <=> 2-Dehydropantoate  (cytosol)
   Genes: AAA278O22_CDS_1179

10. Pantoate NADP 2 oxidoreductase, EC 1.1.1.169
   Pantoate <=> 2-Dehydropantoate  (cytosol)
   Genes: AAA278O22_CDS_1551